# Metabolic pathways - Natrinema thermotolerans (part 6 of 6)
KEGG pathway hjt01100
Organism: Natrinema thermotolerans (Prokaryotes > Archaea > Methanobacteriota > Natrinema)
Genes are placed on KEGG's reference pathway by orthology. The organism may not use every step.

Further reactions:
* UDP-glucose <=> alpha,alpha'-Trehalose 6-phosphate. UDP-glucose + alpha-D-Glucose 6-phosphate <=> UDP + alpha,alpha'-Trehalose 6-phosphate (R02737, EC 2.4.1.15). Catalysed by trehalose 6-phosphate synthase: DVR14_15475.
* alpha,alpha'-Trehalose 6-phosphate <=> alpha,alpha-Trehalose. alpha,alpha'-Trehalose 6-phosphate + H2O <=> alpha,alpha-Trehalose + Orthophosphate (R02778, EC 3.1.3.12). Catalysed by trehalose 6-phosphate phosphatase: otsB (DVR14_15470).
* D-Glucuronolactone <=> D-Glucarate. D-Glucuronolactone + NAD+ + 2 H2O <=> D-Glucarate + NADH + H+ (R02957, EC 1.2.1.3). Catalysed by aldehyde dehydrogenase (NAD+): DVR14_02375, DVR14_04520, DVR14_08010, DVR14_08190, DVR14_17375, DVR14_21505.
* 5-Dehydro-4-deoxy-D-glucarate <=> 2-Hydroxy-3-oxopropanoate. 5-Dehydro-4-deoxy-D-glucarate <=> Pyruvate + 2-Hydroxy-3-oxopropanoate (R02754, EC 4.1.2.20). Catalysed by 2-dehydro-3-deoxyglucarate aldolase: DVR14_01945.
* L-Arabinose <=> L-Arabinono-1,4-lactone. L-Arabinose + NAD+ <=> L-Arabinono-1,4-lactone + NADH + H+ (R01757, EC 1.1.1.376). Catalysed by L-arabinose 1-dehydrogenase [NAD(P)+]: DVR14_16085, DVR14_20205.
* L-Arabinose <=> L-Arabinono-1,4-lactone. L-Arabinose + NADP+ <=> L-Arabinono-1,4-lactone + NADPH + H+ (R10787, EC 1.1.1.376). Catalysed by L-arabinose 1-dehydrogenase [NAD(P)+]: DVR14_16085, DVR14_20205.
* Adenosyl cobyrinate hexaamide <=> Adenosyl cobinamide. Adenosyl cobyrinate hexaamide + (R)-1-Aminopropan-2-ol <=> Adenosyl cobinamide + H2O (R05226, EC 3.5.1.90). Catalysed by adenosylcobinamide hydrolase: DVR14_14760.
* Indole-3-acetaldehyde <=> Indole-3-acetate. Indole-3-acetaldehyde + NAD+ + H2O <=> Indole-3-acetate + NADH + H+ (R02678, EC 1.2.1.3). Catalysed by aldehyde dehydrogenase (NAD+): DVR14_02375, DVR14_04520, DVR14_08010, DVR14_08190, DVR14_17375, DVR14_21505.
* (Indol-3-yl)acetamide <=> Indole-3-acetate. (Indol-3-yl)acetamide + H2O <=> Indole-3-acetate + Ammonia (R03096, EC 3.5.1.4). Catalysed by amidase: DVR14_07850, DVR14_18820, DVR14_22955.
* 3-Hydroxyanthranilate <=> Cinnavalininate. 2 3-Hydroxyanthranilate + 4 Oxygen <=> Cinnavalininate + 2 Superoxide + 2 Hydrogen peroxide + 2 H+ (R02670, EC 1.11.1.21). Catalysed by catalase-peroxidase: katG.
* Nicotinate D-ribonucleotide <=> Nicotinate. Nicotinate D-ribonucleotide + Diphosphate + ADP + Orthophosphate <=> Nicotinate + 5-Phospho-alpha-D-ribose 1-diphosphate + ATP + H2O + H+ (R01724, EC 6.3.4.21). Catalysed by nicotinate phosphoribosyltransferase: DVR14_07360.
* Nicotinate D-ribonucleotide <=> Nicotinate D-ribonucleoside. Nicotinate D-ribonucleotide + H2O <=> Nicotinate D-ribonucleoside + Orthophosphate (R03346, EC 3.1.3.5). Catalysed by 5'/3'-nucleotidase: surE.
* NAD+ <=> NADP+. ATP + NAD+ <=> ADP + NADP+ (R00104, EC 2.7.1.23). Catalysed by NAD+ kinase: DVR14_03875, DVR14_07670.
* NAD+ <=> Nicotinamide. NAD+ + Histone N6-acetyl-L-lysine + H2O <=> Nicotinamide + Histone-L-lysine + O-Acetyl-ADP-ribose + H+ (R10633, EC 2.3.1.286). Catalysed by NAD-dependent protein deacetylase/lipoamidase: DVR14_14040.
* NAD+ <=> Nicotinamide. NAD+ + Protein N6-acetyl-L-lysine + H2O <=> Nicotinamide + Protein lysine + O-Acetyl-ADP-ribose + H+ (R10634, EC 2.3.1.286). Catalysed by NAD-dependent protein deacetylase/lipoamidase: DVR14_14040.
* dGDP <=> dGTP. dGTP + Pyruvate <=> dGDP + Phosphoenolpyruvate (R01858, EC 2.7.1.40). Catalysed by pyruvate kinase: pyk.
* dCDP <=> dCMP. ATP + dCMP <=> ADP + dCDP (R01665, EC 2.7.4.25). Catalysed by CMP/dCMP kinase: DVR14_13855, DVR14_19055, DVR14_23185.
* L-Alanine <=> Pyruvate. L-Alanine + NAD+ + H2O <=> Pyruvate + Ammonia + NADH + H+ (R00396, EC 1.4.1.1). Catalysed by alanine dehydrogenase: DVR14_10335.
* 2,3-Dihydroxytoluene <=> 2-Hydroxy-6-keto-2,4-heptadienoate. 2,3-Dihydroxytoluene + Oxygen <=> 2-Hydroxy-6-keto-2,4-heptadienoate (R04089, EC 1.13.11.2). Catalysed by catechol 2,3-dioxygenase: DVR14_05915.
* Formate <=> CO2. Formate + Coenzyme F420 <=> CO2 + Reduced coenzyme F420 (R10797, EC 1.17.98.3). Catalysed by formate dehydrogenase (coenzyme F420) alpha subunit: DVR14_04645.
* 4-Guanidinobutanamide <=> 4-Guanidinobutanoate. 4-Guanidinobutanamide + H2O <=> 4-Guanidinobutanoate + Ammonia (R03180, EC 3.5.1.4). Catalysed by amidase: DVR14_07850, DVR14_18820, DVR14_22955.
* Indole <=> L-Tryptophan. L-Tryptophan + H2O <=> Indole + Pyruvate + Ammonia (R00673, EC 4.1.99.1). Catalysed by tryptophanase: DVR14_09475.
* Indole <=> L-Tryptophan. L-Serine + Indole <=> L-Tryptophan + H2O (R00674, EC 4.2.1.20). Catalysed by tryptophan synthase alpha chain: DVR14_06580; tryptophan synthase beta chain: trpB.
* D-Glucono-1,5-lactone <=> D-Glucose. D-Glucose + Quinone <=> D-Glucono-1,5-lactone + Hydroquinone (R00305, EC 1.1.5.9). Catalysed by glucose dehydrogenase: DVR14_13050.
* O-Phospho-L-serine <=> L-Cysteine. O-Phospho-L-serine + Hydrogen sulfide <=> L-Cysteine + Orthophosphate (R07274, EC 2.5.1.47). Catalysed by cysteine synthase: DVR14_02360, cysK.
* Thymidine <=> dTMP. dTMP + H2O <=> Thymidine + Orthophosphate (R01569, EC 3.1.3.5). Catalysed by 5'/3'-nucleotidase: surE.
* 7,8-Diaminononanoate <=> 8-Amino-7-(carboxyamino)nonanoate. 7,8-Diaminononanoate + CO2 <=> 8-Amino-7-(carboxyamino)nonanoate (R12933, EC 6.3.3.3). Catalysed by dethiobiotin synthetase: bioD.
* 3-Oxopimeloyl-CoA <=> Glutaryl-CoA. 3-Oxopimeloyl-CoA + CoA <=> Glutaryl-CoA + Acetyl-CoA (R05586, EC 2.3.1.16). Catalysed by acetyl-CoA acyltransferase: DVR14_04835, DVR14_07760, DVR14_07860, DVR14_08055.
* Biotin <=> Biotinyl-5'-AMP. ATP + Biotin <=> Diphosphate + Biotinyl-5'-AMP (R01074, EC 6.3.4.15). Catalysed by BirA family transcriptional regulator, biotin operon repressor / biotin---[acetyl-CoA-carboxylase] ligase: DVR14_14075.
* Biotinyl-5'-AMP <=> Holo-[carboxylase]. Biotinyl-5'-AMP + Apo-[carboxylase] <=> AMP + Holo-[carboxylase] (R05145, EC 6.3.4.15). Catalysed by BirA family transcriptional regulator, biotin operon repressor / biotin---[acetyl-CoA-carboxylase] ligase: DVR14_14075.
* HCO3- <=> CO2. HCO3- + H+ <=> CO2 + H2O (R10092, EC 4.2.1.1). Catalysed by carbonic anhydrase: DVR14_08340.
* S-Adenosyl-L-homocysteine <=> S-Inosyl-L-homocysteine. S-Adenosyl-L-homocysteine + H2O <=> S-Inosyl-L-homocysteine + Ammonia (R00193, EC 3.5.4.28). Catalysed by 5-methylthioadenosine/S-adenosylhomocysteine deaminase: DVR14_10035.
* 4a-Hydroxytetrahydrobiopterin <=> Dihydrobiopterin. 4a-Hydroxytetrahydrobiopterin <=> Dihydrobiopterin + H2O (R04734, EC 4.2.1.96). Catalysed by 4a-hydroxytetrahydrobiopterin dehydratase: DVR14_12040.
* Tetrahydrobiopterin <=> 7,8-Dihydrobiopterin. Tetrahydrobiopterin + NADP+ <=> 7,8-Dihydrobiopterin + NADPH + H+ (R11765, EC 1.5.1.3). Catalysed by dihydrofolate reductase: DVR14_02415.
* L-2,4-Diaminobutanoate <=> 1,3-Diaminopropane. L-2,4-Diaminobutanoate <=> 1,3-Diaminopropane + CO2 (R07650, EC 4.1.1.86). Catalysed by L-2,4-diaminobutyrate decarboxylase: DVR14_08870.
* Reduced FMN <=> Dimethylbenzimidazole. Reduced FMN + Oxygen <=> Dimethylbenzimidazole + D-Erythrose 4-phosphate + H2O (R09083, EC 1.13.11.79). Catalysed by 5,6-dimethylbenzimidazole synthase: bluB (DVR14_17650), bluB (DVR14_21780).
* Molybdoenzyme molybdenum cofactor <=> Guanylyl molybdenum cofactor. Molybdoenzyme molybdenum cofactor + GTP <=> Guanylyl molybdenum cofactor + Diphosphate (R11581, EC 2.7.7.77). Catalysed by molybdenum cofactor guanylyltransferase: DVR14_04630.
* Propanoate <=> Propanoyl-CoA. ATP + Propanoate + CoA <=> ADP + Orthophosphate + Propanoyl-CoA (R00920, EC 6.2.1.13). Catalysed by acetate---CoA ligase (ADP-forming): DVR14_02140.
* Propanoate <=> Propanoyl-CoA. ATP + Propanoate + CoA <=> AMP + Diphosphate + Propanoyl-CoA (R00925, EC 6.2.1.1). Catalysed by acetyl-CoA synthetase: acs, DVR14_04730, DVR14_05490, DVR14_10905, DVR14_24225.
* myo-Inositol 4-phosphate <=> myo-Inositol. myo-Inositol 4-phosphate + H2O <=> myo-Inositol + Orthophosphate (R01186, EC 3.1.3.25). Catalysed by myo-inositol-1(or 4)-monophosphatase: DVR14_18835.
* 4-Aminobutyraldehyde <=> 4-Aminobutanoate. 4-Aminobutyraldehyde + NADP+ + H2O <=> 4-Aminobutanoate + NADPH + H+ (R01986, EC 1.2.1.3). Catalysed by aldehyde dehydrogenase (NAD+): DVR14_02375, DVR14_04520, DVR14_08010, DVR14_08190, DVR14_17375, DVR14_21505.
* 4-Aminobutyraldehyde <=> 4-Aminobutanoate. 4-Aminobutyraldehyde + NAD+ + H2O <=> 4-Aminobutanoate + NADH + H+ (R02549, EC 1.2.1.3). Catalysed by aldehyde dehydrogenase (NAD+): DVR14_02375, DVR14_04520, DVR14_08010, DVR14_08190, DVR14_17375, DVR14_21505.
* 3,4-Dihydroxymandelaldehyde <=> 3,4-Dihydroxyphenylethyleneglycol. 3,4-Dihydroxyphenylethyleneglycol + NAD+ <=> 3,4-Dihydroxymandelaldehyde + NADH + H+ (R04880, EC 1.1.1.1). Catalysed by alcohol dehydrogenase, propanol-preferring: DVR14_08950, DVR14_17540, DVR14_21670.
* Creatinine <=> Creatine. Creatinine + H2O <=> Creatine (R01884, EC 3.5.2.10). Catalysed by creatinine amidohydrolase: DVR14_03075, DVR14_07200, DVR14_08910.
* N-Methylhydantoin <=> N-Carbamoylsarcosine. ATP + N-Methylhydantoin + 2 H2O <=> ADP + Orthophosphate + N-Carbamoylsarcosine (R03187, EC 3.5.2.14). Catalysed by N-methylhydantoinase A: DVR14_10670; N-methylhydantoinase B: DVR14_10665.
* sn-Glycerol 3-phosphate <=> Glycerol. ATP + Glycerol <=> ADP + sn-Glycerol 3-phosphate (R00847, EC 2.7.1.30). Catalysed by glycerol kinase: glpK (DVR14_14365).
* sn-Glycerol 3-phosphate <=> Glycerone phosphate. sn-Glycerol 3-phosphate + FAD <=> Glycerone phosphate + FADH2 (R00848, EC 1.1.5.3). Catalysed by glycerol-3-phosphate dehydrogenase: DVR14_15395; glycerol-3-phosphate dehydrogenase subunit B: DVR14_14355.
* 1,2-Diacyl-3-alpha-D-glucosyl-sn-glycerol <=> alpha-Kojibiosyldiacylglycerol. UDP-glucose + 1,2-Diacyl-3-alpha-D-glucosyl-sn-glycerol <=> UDP + alpha-Kojibiosyldiacylglycerol (R05164, EC 2.4.1.208). Catalysed by 1,2-diacylglycerol-3-alpha-glucose alpha-1,2-glucosyltransferase: DVR14_18945, DVR14_23075.
* 4-Deoxy-L-threo-hex-4-enopyranuronate <=> 5-Dehydro-4-deoxy-D-glucuronate (R13196, EC 4.2.99.25). Catalysed by unsaturated pyranuronate lyase: DVR14_07470, DVR14_12060, DVR14_12735.
* Cardiolipin <=> Phosphatidylglycerol. 2 Phosphatidylglycerol <=> Cardiolipin + Glycerol (R07390, EC 2.7.8.-). Catalysed by cardiolipin synthase A/B: DVR14_03795.
* D-Glucose 6-phosphate <=> D-Glucose. ATP + D-Glucose <=> ADP + D-Glucose 6-phosphate (R00299, EC 2.7.1.2). Catalysed by glucokinase: DVR14_12510.
* D-Glucose 6-phosphate <=> D-Fructose 6-phosphate (R00771, EC 5.3.1.9). Catalysed by glucose-6-phosphate isomerase: DVR14_06745.
* L-Asparagine <=> L-Aspartate. L-Asparagine + H2O <=> L-Aspartate + Ammonia (R00485, EC 3.5.1.1). Catalysed by L-asparaginase: DVR14_07775.
* Formamide <=> Ammonia. Formamide + H2O <=> Formate + Ammonia (R00524, EC 3.5.1.49). Catalysed by formamidase: DVR14_05815.
* L-Asparagine <=> L-Aspartate. ATP + L-Aspartate + L-Glutamine + H2O <=> AMP + Diphosphate + L-Asparagine + L-Glutamate (R00578, EC 6.3.5.4). Catalysed by asparagine synthase (glutamine-hydrolysing): DVR14_01890, DVR14_15640.
* ITP <=> IDP. ITP + H2O <=> IDP + Orthophosphate (R00719, EC 3.6.1.73). Catalysed by inosine/xanthosine triphosphatase: yjjX (DVR14_06655).
* ITP <=> IMP. ITP + H2O <=> IMP + Diphosphate (R00720, EC 3.6.1.66). Catalysed by XTP/dITP diphosphohydrolase: DVR14_12740.
* ITP <=> IDP. ATP + IDP <=> ADP + ITP (R00722, EC 2.7.4.6). Catalysed by nucleoside-diphosphate kinase: DVR14_18030, DVR14_22160.
* Ethanol <=> Acetaldehyde. Ethanol + NAD+ <=> Acetaldehyde + NADH + H+ (R00754, EC 1.1.1.1). Catalysed by alcohol dehydrogenase, propanol-preferring: DVR14_08950, DVR14_17540, DVR14_21670.
* ADP-ribose <=> D-Ribose 5-phosphate. ADP-ribose + H2O <=> AMP + D-Ribose 5-phosphate (R01054, EC 3.6.1.13, 3.6.1.-). Catalysed by ADP-ribose diphosphatase: DVR14_06030, DVR14_10605.
* O-Acetyl-L-homoserine <=> L-Homocysteine. O-Acetyl-L-homoserine + Hydrogen sulfide <=> L-Homocysteine + Acetate (R01287, EC 2.5.1.49). Catalysed by O-acetylhomoserine (thiol)-lyase: DVR14_05710, DVR14_09880.
* D-Xylose <=> D-Xylono-1,4-lactone. D-Xylose + NADP+ <=> D-Xylono-1,4-lactone + NADPH + H+ (R12643, EC 1.1.1.424). Catalysed by D-xylose 1-dehydrogenase (NADP+, D-xylono-1,4-lactone-forming): DVR14_07440.
* Cob(I)alamin <=> Cobamide coenzyme. ATP + Cob(I)alamin <=> Triphosphate + Cobamide coenzyme (R01492, EC 2.5.1.17). Catalysed by cob(I)alamin adenosyltransferase: DVR14_17445, DVR14_21575; cob(I)alamin adenosyltransferase: DVR14_15405.
* Deoxycytidine <=> dCMP. dCMP + H2O <=> Deoxycytidine + Orthophosphate (R01664, EC 3.1.3.5). Catalysed by 5'/3'-nucleotidase: surE.
* Pyridoxal <=> Pyridoxine. Pyridoxine + NADP+ <=> Pyridoxal + NADPH + H+ (R01708, EC 1.1.1.65). Catalysed by pyridoxine 4-dehydrogenase: DVR14_07140.
* (R)-S-Lactoylglutathione <=> (R)-Lactate. (R)-S-Lactoylglutathione + H2O <=> Glutathione + (R)-Lactate (R01736, EC 3.1.2.6). Catalysed by hydroxyacylglutathione hydrolase: DVR14_18075, DVR14_22205.
* O-Acetyl-L-homoserine <=> L-Homoserine. Acetyl-CoA + L-Homoserine <=> CoA + O-Acetyl-L-homoserine (R01776, EC 2.3.1.31). Catalysed by homoserine O-acetyltransferase/O-succinyltransferase: metX.
* O-Acetyl-L-homoserine <=> L-Homocysteine. O-Acetyl-L-homoserine + Thiosulfate + Thioredoxin + H+ <=> L-Homocysteine + Sulfite + Thioredoxin disulfide + Acetate (R02026). Catalysed by O-acetylhomoserine (thiol)-lyase: DVR14_05710, DVR14_09880.
* Imidazole-4-acetaldehyde <=> Imidazole-4-acetate. Imidazole-4-acetaldehyde + NAD+ + H2O <=> Imidazole-4-acetate + NADH + H+ (R04065, EC 1.2.1.3). Catalysed by aldehyde dehydrogenase (NAD+): DVR14_02375, DVR14_04520, DVR14_08010, DVR14_08190, DVR14_17375, DVR14_21505.
* Nicotinamide-beta-riboside <=> Nicotinamide D-ribonucleotide. Nicotinamide D-ribonucleotide + H2O <=> Nicotinamide-beta-riboside + Orthophosphate (R02323, EC 3.1.3.5). Catalysed by 5'/3'-nucleotidase: surE.
* Nicotinamide D-ribonucleotide <=> NAD+. ATP + Nicotinamide D-ribonucleotide <=> Diphosphate + NAD+ (R00137, EC 2.7.7.1). Catalysed by nicotinamide-nucleotide adenylyltransferase: DVR14_06150.
* Nicotinamide D-ribonucleotide <=> Nicotinate D-ribonucleotide. Nicotinamide D-ribonucleotide + H2O <=> Nicotinate D-ribonucleotide + Ammonia (R02322, EC 3.5.1.42). Catalysed by nicotinamide-nucleotide amidase: DVR14_16165, DVR14_20285.
* Deoxycytidine <=> Deoxyuridine. Deoxycytidine + H2O <=> Deoxyuridine + Ammonia (R02485, EC 3.5.4.5). Catalysed by cytidine deaminase: cdd.
* Deoxyuridine <=> dUMP. dUMP + H2O <=> Deoxyuridine + Orthophosphate (R02102, EC 3.1.3.5). Catalysed by 5'/3'-nucleotidase: surE.
* Deoxyuridine <=> Uracil. Deoxyuridine + Orthophosphate <=> Uracil + 2-Deoxy-D-ribose 1-phosphate (R02484, EC 2.4.2.3). Catalysed by uridine phosphorylase: DVR14_15300.
* (R)-S-Lactoylglutathione <=> Methylglyoxal. (R)-S-Lactoylglutathione <=> Glutathione + Methylglyoxal (R02530, EC 4.4.1.5). Catalysed by lactoylglutathione lyase: DVR14_12985, DVR14_16010, DVR14_20130.
* beta-D-Fructose 6-phosphate <=> alpha-D-Glucose 6-phosphate. alpha-D-Glucose 6-phosphate <=> beta-D-Fructose 6-phosphate (R02740, EC 5.3.1.9). Catalysed by glucose-6-phosphate isomerase: DVR14_06745.
* 2-Deoxy-D-ribose 1-phosphate <=> 2-Deoxy-D-ribose 5-phosphate (R02749, EC 5.4.2.7). Catalysed by phosphopentomutase: DVR14_15285.
* 2-Deoxy-D-ribose 5-phosphate <=> D-Glyceraldehyde 3-phosphate. 2-Deoxy-D-ribose 5-phosphate <=> D-Glyceraldehyde 3-phosphate + Acetaldehyde (R01066, EC 4.1.2.4). Catalysed by deoxyribose-phosphate aldolase: deoC (DVR14_06740).
* 3-Oxoacyl-[acyl-carrier protein] <=> (3R)-3-Hydroxyacyl-[acyl-carrier protein]. (3R)-3-Hydroxyacyl-[acyl-carrier protein] + NADP+ <=> 3-Oxoacyl-[acyl-carrier protein] + NADPH + H+ (R02767, EC 1.1.1.100). Catalysed by 3-oxoacyl-[acyl-carrier protein] reductase: DVR14_03495, DVR14_11270, DVR14_12490, DVR14_15255, DVR14_18785, DVR14_22920.
* XTP <=> Xanthosine 5'-phosphate. XTP + H2O <=> Xanthosine 5'-phosphate + Diphosphate (R02720, EC 3.6.1.66). Catalysed by XTP/dITP diphosphohydrolase: DVR14_12740.
* Reduced coenzyme F420 <=> Coenzyme F420. Coenzyme F420 + Hydrogen <=> Reduced coenzyme F420 (R03025, EC 1.12.98.1). Catalysed by coenzyme F420 hydrogenase subunit beta: DVR14_08720, DVR14_12970.
* 4-Trimethylammoniobutanal <=> 4-Trimethylammoniobutanoate. 4-Trimethylammoniobutanal + NAD+ + H2O <=> 4-Trimethylammoniobutanoate + NADH + H+ (R03283, EC 1.2.1.3). Catalysed by aldehyde dehydrogenase (NAD+): DVR14_02375, DVR14_04520, DVR14_08010, DVR14_08190, DVR14_17375, DVR14_21505.
* 2-Carboxy-2,5-dihydro-5-oxofuran-2-acetate <=> 2-Oxo-2,3-dihydrofuran-5-acetate. 2-Carboxy-2,5-dihydro-5-oxofuran-2-acetate <=> 2-Oxo-2,3-dihydrofuran-5-acetate + CO2 (R03470, EC 4.1.1.44). Catalysed by 4-carboxymuconolactone decarboxylase: DVR14_18130, DVR14_22260.
* 3'-AMP <=> Adenosine. 3'-AMP + H2O <=> Adenosine + Orthophosphate (R01562, EC 3.1.3.6). Catalysed by 5'/3'-nucleotidase: surE.
* 3'-UMP <=> Uridine. 3'-UMP + H2O <=> Uridine + Orthophosphate (R01877, EC 3.1.3.6). Catalysed by 5'/3'-nucleotidase: surE.
* Carbamate <=> Carbamoyl phosphate. ATP + Carbamate <=> ADP + Carbamoyl phosphate (R01395, EC 6.3.5.5). Catalysed by carbamoyl-phosphate synthase large subunit: DVR14_12295; carbamoyl-phosphate synthase small subunit: DVR14_06940.
* L-Selenocysteine <=> L-Alanine + Hydrogen selenide. L-Selenocysteine + Reduced acceptor <=> Hydrogen selenide + L-Alanine + Acceptor (R03599, EC 4.4.1.16). Catalysed by cysteine desulfurase / selenocysteine lyase: DVR14_08830, DVR14_16520, DVR14_20640.
* Glutaminyl-tRNA <=> L-Glutamyl-tRNA(Gln). Glutaminyl-tRNA + L-Glutamate + Orthophosphate + ADP <=> L-Glutamyl-tRNA(Gln) + L-Glutamine + ATP + H2O (R03905, EC 6.3.5.7). Catalysed by aspartyl-tRNA(Asn)/glutamyl-tRNA(Gln) amidotransferase subunit A: DVR14_01760; aspartyl-tRNA(Asn)/glutamyl-tRNA(Gln) amidotransferase subunit B: DVR14_05475; aspartyl-tRNA(Asn)/glutamyl-tRNA(Gln) amidotransferase subunit C: DVR14_01765; glutamyl-tRNA(Gln) amidotransferase subunit E: DVR14_19520.
* 3'-CMP <=> Cytidine. 3'-CMP + H2O <=> Cytidine + Orthophosphate (R02370, EC 3.1.3.6). Catalysed by 5'/3'-nucleotidase: surE.
* 2-Methylbut-2-enoyl-CoA <=> (S)-2-Methylbutanoyl-CoA. (S)-2-Methylbutanoyl-CoA + Acceptor <=> 2-Methylbut-2-enoyl-CoA + Reduced acceptor (R03172, EC 1.3.8.7). Catalysed by acyl-CoA dehydrogenase: DVR14_03215, DVR14_04735, DVR14_07845, DVR14_07865, DVR14_07955, DVR14_15865.
* 5-Hydroxyindoleacetaldehyde <=> 5-Hydroxyindoleacetate. 5-Hydroxyindoleacetaldehyde + NAD+ + H2O <=> 5-Hydroxyindoleacetate + H+ + NADH (R04903, EC 1.2.1.3). Catalysed by aldehyde dehydrogenase (NAD+): DVR14_02375, DVR14_04520, DVR14_08010, DVR14_08190, DVR14_17375, DVR14_21505.
* Se-Methyl-L-selenocysteine <=> Methaneselenol. Se-Methyl-L-selenocysteine + H2O <=> Pyruvate + Ammonia + Methaneselenol (R09366, EC 4.4.1.1). Catalysed by cystathionine gamma-lyase: DVR14_16240, DVR14_20360.
* Selenohomocysteine <=> L-Selenomethionine. Selenohomocysteine + 5-Methyltetrahydropteroyltri-L-glutamate <=> L-Selenomethionine + Tetrahydropteroyltri-L-glutamate (R09365, EC 2.1.1.14). Catalysed by 5-methyltetrahydropteroyltriglutamate--homocysteine methyltransferase: DVR14_16280, DVR14_16285, DVR14_20400, DVR14_20405.
* L-Selenomethionine <=> Methaneselenol. L-Selenomethionine + H2O <=> Methaneselenol + Ammonia + 2-Oxobutanoate (R04770, EC 4.4.1.1). Catalysed by cystathionine gamma-lyase: DVR14_16240, DVR14_20360.
* L-Selenomethionine <=> Selenomethionyl-tRNA(Met). ATP + L-Selenomethionine + tRNA(Met) <=> AMP + Diphosphate + Selenomethionyl-tRNA(Met) (R04773, EC 6.1.1.10). Catalysed by methionyl-tRNA synthetase: DVR14_06695.
* Guanosine 3'-phosphate <=> Guanosine. Guanosine 3'-phosphate + H2O <=> Guanosine + Orthophosphate (R02148, EC 3.1.3.6). Catalysed by 5'/3'-nucleotidase: surE.
* Ethanol <=> Acetaldehyde. Ethanol + 2 Ferricytochrome c <=> 2 Ferrocytochrome c + Acetaldehyde + 2 H+ (R05198, EC 1.1.2.8). Catalysed by alcohol dehydrogenase (cytochrome c): DVR14_04660, DVR14_17190, DVR14_21320.
* trans-3-Chloroacrylic acid <=> trans-3-Chloroallyl aldehyde. trans-3-Chloroallyl aldehyde + H2O <=> trans-3-Chloroacrylic acid + 2 H+ (R05237, EC 1.2.1.3). Catalysed by aldehyde dehydrogenase (NAD+): DVR14_02375, DVR14_04520, DVR14_08010, DVR14_08190, DVR14_17375, DVR14_21505.
* trans-3-Chloroallyl aldehyde <=> trans-3-Chloro-2-propene-1-ol. trans-3-Chloro-2-propene-1-ol + NAD+ <=> trans-3-Chloroallyl aldehyde + NADH + H+ (R05233, EC 1.1.1.1). Catalysed by alcohol dehydrogenase, propanol-preferring: DVR14_08950, DVR14_17540, DVR14_21670.
* trans-3-Chloro-2-propene-1-ol <=> trans-1,3-Dichloropropene. trans-1,3-Dichloropropene + H2O <=> trans-3-Chloro-2-propene-1-ol + Hydrochloric acid (R05367, EC 3.8.1.5). Catalysed by haloalkane dehalogenase: DVR14_17295, DVR14_21425.
* cis-3-Chloroacrylic acid <=> cis-3-Chloroallyl aldehyde. cis-3-Chloroallyl aldehyde + H2O <=> cis-3-Chloroacrylic acid + 2 H+ (R05238, EC 1.2.1.3). Catalysed by aldehyde dehydrogenase (NAD+): DVR14_02375, DVR14_04520, DVR14_08010, DVR14_08190, DVR14_17375, DVR14_21505.
* cis-3-Chloroallyl aldehyde <=> cis-3-Chloro-2-propene-1-ol. cis-3-Chloro-2-propene-1-ol + NAD+ <=> cis-3-Chloroallyl aldehyde + NADH + H+ (R05234, EC 1.1.1.1). Catalysed by alcohol dehydrogenase, propanol-preferring: DVR14_08950, DVR14_17540, DVR14_21670.
* cis-3-Chloro-2-propene-1-ol <=> cis-1,3-Dichloropropene. cis-1,3-Dichloropropene + H2O <=> cis-3-Chloro-2-propene-1-ol + Hydrochloric acid (R05368, EC 3.8.1.5). Catalysed by haloalkane dehalogenase: DVR14_17295, DVR14_21425.
* Chloroacetic acid <=> Chloroacetaldehyde. Chloroacetaldehyde + NAD+ + H2O <=> Chloroacetic acid + NADH + H+ (R05286, EC 1.2.1.3). Catalysed by aldehyde dehydrogenase (NAD+): DVR14_02375, DVR14_04520, DVR14_08010, DVR14_08190, DVR14_17375, DVR14_21505.
* Chloroacetaldehyde <=> 2-Chloroethanol. 2-Chloroethanol + 2 Ferricytochrome c <=> Chloroacetaldehyde + 2 Ferrocytochrome c + 2 H+ (R05285, EC 1.1.2.8). Catalysed by alcohol dehydrogenase (cytochrome c): DVR14_04660, DVR14_17190, DVR14_21320.
* 2-Chloroethanol <=> 1,2-Dichloroethane. 1,2-Dichloroethane + H2O <=> 2-Chloroethanol + Hydrochloric acid (R05284, EC 3.8.1.5). Catalysed by haloalkane dehalogenase: DVR14_17295, DVR14_21425.
* Chloroacetic acid <=> Glycolate. Chloroacetic acid + H2O <=> Glycolate + Hydrochloric acid (R05287, EC 3.8.1.2). Catalysed by 2-haloacid dehalogenase: DVR14_13560.
* 4-Chlorocatechol <=> 5-Chloro-2-hydroxymuconic semialdehyde. 4-Chlorocatechol + Oxygen <=> 5-Chloro-2-hydroxymuconic semialdehyde (R05406, EC 1.13.11.2). Catalysed by catechol 2,3-dioxygenase: DVR14_05915.
* Cobalt-precorrin 3 <=> Cobalt-precorrin 4. Cobalt-precorrin 3 + S-Adenosyl-L-methionine <=> Cobalt-precorrin 4 + S-Adenosyl-L-homocysteine (R05809, EC 2.1.1.131). Catalysed by precorrin-3B C17-methyltransferase / cobalt-factor III methyltransferase: cobJ, DVR14_03470.
* L-Allothreonine <=> Glycine. L-Allothreonine <=> Glycine + Acetaldehyde (R06171, EC 4.1.2.48). Catalysed by threonine aldolase: DVR14_08565.
* (R)-Lipoate <=> Lipoyl-AMP. ATP + (R)-Lipoate <=> Diphosphate + Lipoyl-AMP (R07770, EC 6.3.1.20). Catalysed by lipoate---protein ligase: DVR14_13305.
* 1D-chiro-Inositol <=> 1-Keto-D-chiro-inositol. 1D-chiro-Inositol + NAD+ <=> 1-Keto-D-chiro-inositol + NADH + H+ (R09951, EC 1.1.1.369). Catalysed by myo-inositol 2-dehydrogenase / D-chiro-inositol 1-dehydrogenase: DVR14_15725.
* (S)-2-Aminobutanoate <=> 2-Oxobutanoate. (S)-2-Aminobutanoate + 2-Oxoglutarate <=> 2-Oxobutanoate + L-Glutamate (R10991, EC 2.6.1.42). Catalysed by branched-chain amino acid aminotransferase: DVR14_06440, DVR14_14420.
* (R)-Lipoate <=> Enzyme N6-(lipoyl)lysine. ATP + (R)-Lipoate + [Lipoyl-carrier protein]-L-lysine <=> Protein N6-(lipoyl)lysine + AMP + Diphosphate (R11143, EC 6.3.1.20). Catalysed by lipoate---protein ligase: DVR14_13305.
* (R)-Lipoate <=> Lipoylprotein. ATP + (R)-Lipoate + Glycine cleavage system H <=> Lipoylprotein + AMP + Diphosphate (R12433, EC 6.3.1.20). Catalysed by lipoate---protein ligase: DVR14_13305.
* Dihydrolipoate <=> Dihydrolipoyl-AMP. ATP + Dihydrolipoate <=> Dihydrolipoyl-AMP + Diphosphate (R12434). Catalysed by lipoate---protein ligase: DVR14_13305.
* 1,3,4,6-Tetrachloro-1,4-cyclohexadiene + H2O <=> 2,4,5-Trichloro-2,5-cyclohexadiene-1-ol + Hydrochloric acid (R05369, EC 3.8.1.5). Catalysed by haloalkane dehalogenase: DVR14_17295, DVR14_21425.
* 2,4,5-Trichloro-2,5-cyclohexadiene-1-ol + H2O <=> 2,5-Dichloro-2,5-cyclohexadiene-1,4-diol + Hydrochloric acid (R05370, EC 3.8.1.5). Catalysed by haloalkane dehalogenase: DVR14_17295, DVR14_21425.

Other genes on the map:
* ahaH (DVR14_11190): ATP synthase archaeal subunit H [K02107]
* DVR14_11160: ATP synthase subunit [K02117; EC 7.1.2.2, 7.2.2.1]
* DVR14_11155: ATP synthase subunit [K02118]
* DVR14_11170: V-type ATP synthase subunit [K02119]
* DVR14_11125: V-type ATP synthase subunit [K02120]
* DVR14_11175: V-type ATP synthase subunit E [K02121]
* DVR14_11165: V-type ATP synthase subunit F [K02122]
* DVR14_11185: V-type ATP synthase subunit I [K02123]
* DVR14_11180: hypothetical protein [K02124]
* DVR14_01805: cytochrome [K02274; EC 7.1.1.9]
* DVR14_07055: cytochrome [K02274; EC 7.1.1.9]
* DVR14_19310: cytochrome [K02274; EC 7.1.1.9]
* DVR14_01810: cytochrome [K02275; EC 7.1.1.9]
* DVR14_07050: cytochrome [K02275; EC 7.1.1.9]
* coxB (DVR14_13830): cytochrome c oxidase subunit II [K02275; EC 7.1.1.9]
* coxB (DVR14_19315): cytochrome c oxidase subunit II [K02275; EC 7.1.1.9]
* coxB (DVR14_23445): cytochrome c oxidase subunit II [K02275; EC 7.1.1.9]
* DVR14_19295: heme-copper oxidase subunit III [K02276; EC 7.1.1.9]
* DVR14_23425: heme-copper oxidase subunit III [K02276; EC 7.1.1.9]
* DVR14_10290: ferredoxin [K02639]
* DVR14_10300: ferredoxin [K02639]
* DVR14_16095: ferredoxin [K02639]
* DVR14_20215: ferredoxin [K02639]
* DVR14_16750: NAD(P)/FAD-dependent oxidoreductase [K03885; EC 1.6.5.9]
* DVR14_20870: NAD(P)/FAD-dependent oxidoreductase [K03885; EC 1.6.5.9]
* DVR14_10775: cytochrome [K15408; EC 7.1.1.9]
* DVR14_13825: cytochrome [K15408; EC 7.1.1.9]
* DVR14_17705: glucose dehydrogenase [K22969; EC 1.1.1.47]
* DVR14_21835: glucose dehydrogenase [K22969; EC 1.1.1.47]

Modules complete in this genome:
* Valine/isoleucine biosynthesis, pyruvate => valine / 2-oxobutanoate => isoleucine (M00019)
* Cysteine biosynthesis, serine => cysteine (M00021)
* Tryptophan biosynthesis, chorismate => tryptophan (M00023)
* C10-C20 isoprenoid biosynthesis, bacteria (M00364)
* C10-C20 isoprenoid biosynthesis, archaea (M00365)
* Histidine biosynthesis, PRPP => histidine (M00026)
* De novo purine biosynthesis, PRPP + glutamine => IMP (M00048)
* Adenine ribonucleotide biosynthesis, IMP => ADP,ATP (M00049)
* Pyrimidine ribonucleotide biosynthesis, UMP => UDP/UTP,CDP/CTP (M00052)
* Deoxyribonucleotide biosynthesis, ADP/GDP/CDP/UDP => dATP/dGTP/dCTP/dUTP (M00053)
* beta-Oxidation, acyl-CoA synthesis (M00086)
* Succinate dehydrogenase, prokaryotes (M00149)
* Citrate cycle, first carbon oxidation, oxaloacetate => 2-oxoglutarate (M00010)
* Citrate cycle, second carbon oxidation, 2-oxoglutarate => oxaloacetate (M00011)
* Glycolysis, core module involving three-carbon compounds (M00002)
* Gluconeogenesis, oxaloacetate => fructose-6P (M00003)
* PRPP biosynthesis, ribose-5P => PRPP (M00005)
* Citrate cycle (TCA cycle, Krebs cycle) (M00009)
* Proline biosynthesis, glutamate => proline (M00015)
* Threonine biosynthesis, aspartate => homoserine => threonine (M00018)
* F420 biosynthesis, archaea (M00378)
* Propanoyl-CoA metabolism, propanoyl-CoA => succinyl-CoA (M00741)
* Ornithine biosynthesis, mediated by LysW, glutamate => ornithine (M00763)
* Isoleucine biosynthesis, pyruvate => 2-oxobutanoate (M00535)
* Cytochrome c oxidase, prokaryotes (M00155)
* Glycine cleavage system (M00621)
* Assimilatory nitrate reduction, nitrate => ammonia (M00531)
* Isoleucine biosynthesis, threonine => 2-oxobutanoate => isoleucine (M00570)
* V/A-type ATPase, prokaryotes (M00159)
* Leucine biosynthesis, 2-oxoisovalerate => 2-oxoisocaproate (M00432)
* CAM (Crassulacean acid metabolism), dark (M00168)
* Pyruvate oxidation, pyruvate => acetyl-CoA (M00307)
* Phosphatidylcholine (PC) biosynthesis, PE => PC (M00091)
* C5 isoprenoid biosynthesis, mevalonate pathway, archaea (M00849)
* Arginine biosynthesis, ornithine => arginine (M00844)
* Heme biosynthesis, archaea, siroheme => heme (M00847)
* dTDP-L-Rha biosynthesis, Glc-1P => dTDP-L-Rha (M00793)
* Molybdenum cofactor biosynthesis, GTP => molybdenum cofactor (M00880)
* Pyrimidine deoxyribonucleotide biosynthesis, UDP => dTTP (M00938)
* Coenzyme A biosynthesis, archaea, 2-oxoisovalerate => 4-phosphopantoate => CoA (M00914)
* Pentose bisphosphate pathway (nucleoside degradation), archaea, nucleoside/NMP => 3-PGA/glycerone phosphate (M00968)
* UDP-GlcNAc biosynthesis, prokaryotes, Fru-6P => UDP-GlcNAc (M00909)
* Pyridoxal phosphate biosynthesis, R5P + glyceraldehyde-3P + glutamine => pyridoxal-P (M00916)
* Biotin biosynthesis, BioU pathway, pimeloyl-ACP/CoA => biotin (M00950)
* Thiamine biosynthesis, archaea, AIR (+ NAD+) => TMP/TPP (M00896)
* Thiamine salvage pathway, HMP/HET => TMP (M00899)
* Bacterioruberin biosynthesis, archaea, lycopene => bacterioruberin (M01041)
* Sulfur reduction, sulfur => sulfide (M00986)

Related pathways:
* Glycolysis / Gluconeogenesis; Citrate cycle (TCA cycle); Pentose phosphate pathway; Pentose and glucuronate interconversions; Fructose and mannose metabolism; Galactose metabolism; Ascorbate and aldarate metabolism; Fatty acid biosynthesis; Fatty acid degradation; Steroid biosynthesis; Ubiquinone and other terpenoid-quinone biosynthesis; Oxidative phosphorylation; Arginine biosynthesis; Purine metabolism; Pyrimidine metabolism; Alanine, aspartate and glutamate metabolism; Glycine, serine and threonine metabolism; Monobactam biosynthesis; Cysteine and methionine metabolism; Valine, leucine and isoleucine degradation; Valine, leucine and isoleucine biosynthesis; Lysine biosynthesis; Lysine degradation; Arginine and proline metabolism; Carbapenem biosynthesis; Histidine metabolism; Tyrosine metabolism; Phenylalanine metabolism; Chlorocyclohexane and chlorobenzene degradation; Benzoate degradation; Tryptophan metabolism; Phenylalanine, tyrosine and tryptophan biosynthesis; Novobiocin biosynthesis; beta-Alanine metabolism; Selenocompound metabolism; Cyanoamino acid metabolism; D-Amino acid metabolism; Glutathione metabolism; Starch and sucrose metabolism; Amino sugar and nucleotide sugar metabolism; Streptomycin biosynthesis; Polyketide sugar unit biosynthesis; Acarbose and validamycin biosynthesis; Exopolysaccharide biosynthesis; Glycerolipid metabolism; Inositol phosphate metabolism; Glycerophospholipid metabolism; alpha-Linolenic acid metabolism; Pyruvate metabolism; Xylene degradation; Chloroalkane and chloroalkene degradation; Aminobenzoate degradation; Glyoxylate and dicarboxylate metabolism; Propanoate metabolism; Styrene degradation; Butanoate metabolism; C5-Branched dibasic acid metabolism; One carbon pool by folate; Methane metabolism; Carbon fixation by Calvin cycle; Other carbon fixation pathways; Thiamine metabolism; Riboflavin metabolism; Vitamin B6 metabolism; Nicotinate and nicotinamide metabolism; Pantothenate and CoA biosynthesis; Biotin metabolism; Lipoic acid metabolism; Folate biosynthesis; Porphyrin metabolism; Terpenoid backbone biosynthesis; Carotenoid biosynthesis; Pinene, camphor and geraniol degradation; Sesquiterpenoid and triterpenoid biosynthesis; Nitrogen metabolism; Sulfur metabolism; Biosynthesis of various plant secondary metabolites; Biosynthesis of enediyne antibiotics
